Vitamin B12 metabolism in Pseudobutyrivibrio ruminis AD2017
Subsystem of AGORA 1.03 Pseudobutyrivibrio ruminis AD2017, a genome-scale metabolic model of Pseudobutyrivibrio ruminis AD2017. It holds 29 reactions and 22 genes.

- ATP + Cobinamide + proton <=> Adenosyl cobinamide + triphosphate(5-) in the cytosol. Cobinamide adenyltransferase (EC 2.5.1.17), encoded by g.208698.CDS.1798.
- Adenosyl cobinamide + ATP => Adenosyl cobinamide phosphate + ADP + proton in the cytosol. Adenosyl cobinamide kinase (EC 2.7.1.156), encoded by g.208698.CDS.588 or g.208698.CDS.71.
- Adenosyl cobinamide phosphate + GTP + proton => Adenosine-GDP-cobinamide + Diphosphate in the cytosol. Adenosyl cobinamide phosphate guanyltransferase (EC 2.7.7.62), encoded by g.208698.CDS.588.
- Adenosine-GDP-cobinamide + N1-(alpha-D-ribosyl)-5,6-dimethylbenzimidazole => Adenosylcobalamin + GMP + proton in the cytosol. Adenosylcobalamin 5-phosphate synthase (EC 2.7.8.26), encoded by g.208698.CDS.486.
- Adenosyl cobinamide + GTP => Adenosyl cobinamide phosphate + GDP + proton in the cytosol. Adenosyl cobinamide kinase (GTP), encoded by g.208698.CDS.588 or g.208698.CDS.71.
- 2 S-Adenosyl-L-methionine + cobalt-dihydro-precorrin 6 => 2 S-Adenosyl-L-homocysteine + carbon dioxide + cobalt-precorrin 8 + proton in the cytosol. precorrin-6Y C5,15-methyltransferase (decarboxylating) (EC 2.1.1.132), encoded by g.208698.CDS.825.
- S-Adenosyl-L-methionine + Precorrin 1 <=> S-Adenosyl-L-homocysteine + dihydrosirohydrochlorin in the cytosol. S adenosyl L methionine precorrin 1 C methyltransferase, encoded by g.208698.CDS.2086 or g.208698.CDS.2131 or g.208698.CDS.341.
- S-Adenosyl-L-methionine + Uroporphyrinogen III <=> S-Adenosyl-L-homocysteine + proton + Precorrin 1 in the cytosol. S adenosyl L methionine uroporphyrinogen III C methyltransferase, encoded by g.208698.CDS.2086 or g.208698.CDS.2131 or g.208698.CDS.341.
- S-Adenosyl-L-methionine + dihydrosirohydrochlorin => S-Adenosyl-L-homocysteine + proton + Precorrin 3 A in the cytosol. precorrin-2 C20-methyltransferase (EC 2.1.1.130), encoded by g.208698.CDS.2270.
- cobalt-precorrin 8 <=> Cobyrinate in the cytosol. precorrin-8X methylmutase (EC 5.4.99.60), encoded by g.208698.CDS.810.
- 2 ATP + Cobyrinate + 2 L-glutamine + Water => 2 ADP + Cob(II)yrinate a,c diamide + 2 L-glutamate(1-) + proton + Diphosphate in the cytosol. Cob(II)yrinate a,c-diamide synthase (glutamine-hydrolysing), encoded by g.208698.CDS.710.
- ATP + Cob(I)yrinate a,c diamide + proton => Adenosyl cobyrinate diamide + triphosphate(5-) in the cytosol. cob(I)yrinic acid a,c-diamide adenosyltransferase (EC 2.5.1.17), encoded by g.208698.CDS.1798.
- Adenosyl cobyrinate diamide + 4 ATP + 4 L-glutamine + 4 Water => adenosyl-cobyric acid + 4 ADP + 4 L-glutamate(1-) + 4 proton + 4 hydrogenphosphate in the cytosol. adenosylcobyric acid synthase (glutamine-hydrolysing) (EC 6.3.5.10), encoded by g.208698.CDS.591.
- adenosyl-cobyric acid + 1-Aminopropan-2-ol + ATP => Adenosyl cobinamide + ADP + proton + hydrogenphosphate in the cytosol. adenosylcobinamide-phosphate synthase (EC 6.3.1.10), encoded by g.208698.CDS.161 or g.208698.CDS.103.
- adenosyl-cobyric acid + D-1-Aminopropan-2-ol O-phosphate + ATP => Adenosyl cobinamide phosphate + ADP + proton + hydrogenphosphate in the cytosol. adenosylcobinamide-phosphate synthase (EC 6.3.1.10), encoded by g.208698.CDS.103 or g.208698.CDS.161.
- S-Adenosyl-L-methionine + Precorrin 3B => S-Adenosyl-L-homocysteine + 3 proton + Precorrin 4 in the cytosol. precorrin-3B C17-methyltransferase (EC 2.1.1.131), encoded by g.208698.CDS.105.
- S-Adenosyl-L-methionine + Precorrin 4 => S-Adenosyl-L-homocysteine + proton + Precorrin 5 in the cytosol. precorrin-4 C11-methyltransferase (EC 2.1.1.133), encoded by g.208698.CDS.146.
- 2 S-Adenosyl-L-methionine + Precorrin 6B => 2 S-Adenosyl-L-homocysteine + carbon dioxide + 2 proton + Precorrin 8 in the cytosol. precorrin-6Y C5,15-methyltransferase (decarboxylating) (EC 2.1.1.132), encoded by g.208698.CDS.825.
- proton + Precorrin 8 => Hydrogenobyrinate in the cytosol. precorrin-8X methylmutase (EC 5.4.99.61), encoded by g.208698.CDS.810.
- 2 ATP + 2 L-glutamine + Water + Hydrogenobyrinate => 2 ADP + 2 L-glutamate(1-) + proton + Hydrogenobyrinate a,c diamide + Diphosphate in the cytosol. Hydrogenobyrinate  <=> Hydrogenobyrinate a,c diamide, encoded by g.208698.CDS.710.
- N1-(5-Phospho-alpha-D-ribosyl)-5,6-dimethylbenzimidazole + Water => hydrogenphosphate + N1-(alpha-D-ribosyl)-5,6-dimethylbenzimidazole in the cytosol. alpha-ribazole 5-phosphate phosphatase (EC 3.1.3.73), encoded by g.208698.CDS.531.
- Co2+ + sirohydrochlorin => cobalt-precorrin 2 + proton in the cytosol. sirohydrochlorin cobaltochelatase, irreversible, encoded by g.208698.CDS.129.
- S-Adenosyl-L-methionine + cobalt-precorrin 2 => S-Adenosyl-L-homocysteine + cobalt-precorrin 3 + proton in the cytosol. precorrin-2 C20-methyltransferase (EC 2.1.1.151), encoded by g.208698.CDS.2270.
- S-Adenosyl-L-methionine + cobalt-precorrin 3 => S-Adenosyl-L-homocysteine + cobalt-precorrin 4 in the cytosol. precorrin-3B C17-methyltransferase (EC 2.1.1.131), encoded by g.208698.CDS.105.
- S-Adenosyl-L-methionine + cobalt-precorrin 4 => S-Adenosyl-L-homocysteine + cobalt-precorrin 5 + proton in the cytosol. precorrin-4 C11-methyltransferase (EC 2.1.1.133), encoded by g.208698.CDS.146.
- cobalt-precorrin 5 + Water => acetaldehyde + Cobalt-precorrin-5b + proton in the cytosol. Precorrin-5 C1-methyltransferase, step 1, encoded by g.208698.CDS.23.
- S-Adenosyl-L-methionine + Cobalt-precorrin-5b => S-Adenosyl-L-homocysteine + cobalt-precorrin 6 in the cytosol. Precorrin-5 C1-methyltransferase, step 2, encoded by g.208698.CDS.395.
- Fe2+ + sirohydrochlorin => 3 proton + Siroheme in the cytosol. sirohydrochlorin ferrochelatase (EC 4.99.1.4), encoded by g.208698.CDS.2131 or g.208698.CDS.341.
- proton + L-Threonine O-3-phosphate => D-1-Aminopropan-2-ol O-phosphate + carbon dioxide in the cytosol. threonine-phosphate decarboxylase, encoded by g.208698.CDS.673 or g.208698.CDS.911.